output_orthofinder_from_HS (PaulineGHG/aucomana): L-citrulline biosynthesis
Organism: an organism or community that the file does not name
5 reactions and 16 genes.

1. glutaminase
   L-glutamine + H2O => L-glutamate + ammonium  (cytosol)
   Genes: (c2552) or (c0040) or (c3026) or (c3345) or (c0749) or (c2550) or (c0041) or (c3973) or (c0605) or (c1947) or (c3974)

2. glutamate 5-kinase
   L-glutamate + ATP => γ-L-glutamyl 5-phosphate + ADP  (cytosol)
   Genes: c0389

3. gamma-glutamyl phosphate reductase
   γ-L-glutamyl 5-phosphate + NADPH + H+ => NADP+ + L-glutamate-5-semialdehyde + phosphate  (cytosol)
   Genes: c0390

4. ornithine carbamoyltransferase
   L-ornithine + carbamoyl phosphate <=> H+ + L-citrulline + phosphate  (cytosol)
   Genes: c5353 and c5348

5. bifunctional protein PutA
   an electron-transfer quinone + L-proline => an electron-transfer quinol + H+ + (S)-1-pyrroline-5-carboxylate  (cytosol)
   Genes: c1151

Genes: c2552, c0040, c3026, c3345, c0749, c2550, c0041, c3973, c0605, c1947, c3974, c0389, c0390, c5353, c5348, c1151